Flagellar assembly - Xanthomonas sp. CFBP 8443
KEGG pathway xaf02040
Organism: Xanthomonas sp. CFBP 8443 (Prokaryotes > Bacteria > other Gammaproteobacteria > Xanthomonas)
Derived from the reference map by orthology, which does not show that the pathway is active here.
Only part of this genome's gene assignments is listed here.
Class: Cellular Processes > Cell motility

Genes:
* flgB (NUG20_10660): flagellar basal-body rod protein FlgB [K02387]
* flgC (NUG20_10655): flagellar basal-body rod protein FlgC [K02388]
* flgG (NUG20_10635): flagellar basal-body rod protein FlgG [K02392]
* flgH (NUG20_10630): flagellar L-ring protein FlgH [K02393]
* flgK (NUG20_10615): flagellar hook-associated protein 1 [K02396]
* flgM (NUG20_10675): negative regulator of flagellin synthesis FlgM [K02398]
* flhA (NUG20_10430): flagellar biosynthesis protein FlhA [K02400]
* flhB (NUG20_10435): flagellar biosynthesis protein FlhB [K02401]
* fliD (NUG20_10595): flagellar hook-associated protein 2 [K02407]
* fliE (NUG20_10520): flagellar hook-basal body complex protein FliE [K02408]
* fliF (NUG20_10515): flagellar M-ring protein FliF [K02409]
* fliM (NUG20_10480): flagellar motor switch protein FliM [K02416]
* fliP (NUG20_10465): flagellar biosynthesis protein FliP [K02419]
* rpoD (NUG20_18940): RNA polymerase primary sigma factor [K03086]
